One subsystem of 28137.14 (emmamglass/PATHGENN), a genome-scale metabolic model of Prevotella veroralis: 6 reactions and 9 genes.
The model file names no subsystems; reactions are grouped by the subsystem or pathway that their identifiers have in BiGG, VMH, KEGG or MetaCyc, so a group may be only a fragment of its pathway.
Gene identifiers with a prefix, such as pdn:HMPREF9137_1347, appear to be sequence matches in KEGG and can belong to other species.

- ATP + D-Glucose ⇌ D-glucose-6-phosphate + ADP + H+ in the cytosol. Hexokinase (EC 2.7.1.1, 2.7.1.2), encoded by pdn:HMPREF9137_1347 or myl:C3E77_01360.
- TTP + Glucose-1-phosphate ⇌ PPi + dTDPglucose in the cytosol. Dttp:Alpha-D-Glucose-1-Phosphate Thymidylyltransferase (EC 2.7.7.24), encoded by pje:CRM71_04310 or xyl:ET495_09035 or halr:EFA46_009355.
- dTDPglucose → H2O + dTDP-4-oxo-6-deoxy-D-glucose in the cytosol. Dtdp-Glucose 4,6-Dehydratase (EC 4.2.1.46), encoded by pmz:HMPREF0659_A6853.
- dTDP-4-oxo-6-deoxy-D-glucose ⇌ dTDP-4-oxo-L-rhamnose in the cytosol. dTDP-4-dehydro-6-deoxy-D-glucose 3,5-epimerase (EC 5.1.3.13), encoded by pfus:ADJ77_08765.
- dTDP-4-oxo-L-rhamnose + NADPH + H+ ⇌ dTDP-rhamnose + NADP in the cytosol. Dtdp-4-Dehydrorhamnose Reductase (EC 1.1.1.133), encoded by pmz:HMPREF0659_A5919.
- 6-O-phosphonato-alpha-D-glucopyranose → Inositol 3-phosphate in the cytosol. 1D-myo-inositol-3-phosphate lyase (isomerizing) (EC 5.5.1.4), encoded by pmz:HMPREF0659_A6914.

Subsystem: Streptomycin biosynthesis